Rhodopseudomonas_palustris_CGA009_SEED_model (yms-xjtu/gsmmv1): genome-scale metabolic model of Rhodopseudomonas palustris CGA009
File iRpa940_SBML_model.xml in the GitHub repository yms-xjtu/gsmmv1.

The model has 1449 reactions, 1578 metabolites and 562 genes. Metabolites by compartment: cytosol_0 1508, extracellular_0 70.
The model file names no subsystems; reactions are grouped by the subsystem or pathway that their identifiers have in BiGG, VMH, KEGG or MetaCyc, so a group may be only a fragment of its pathway.

Subsystems (reactions, genes):
- Reactions with no subsystem: 370, 208
- Purine metabolism: 66, 36
- Porphyrin and chlorophyll metabolism: 59, 13
- Pyrimidine metabolism: 45, 25
- Transport: 43, 15
- Exchange and demand reactions: 37, 0
- Arginine and proline metabolism: 36, 28
- Fatty acid biosynthesis: 36, 6
- Glycine, serine and threonine metabolism: 31, 27
- Benzoate degradation: 27, 8
- Cysteine and methionine metabolism: 23, 15
- Carotenoid biosynthesis: 23, 2
- Fatty acid elongation: 20, 40
- Phenylalanine, tyrosine and tryptophan biosynthesis: 19, 11
- Lipopolysaccharide biosynthesis: 18, 7
- Valine, leucine and isoleucine degradation: 17, 37
- Glycolysis / Gluconeogenesis: 17, 25
- Glyoxylate and dicarboxylate metabolism: 16, 36
- Glycerophospholipid metabolism: 16, 5
- Pentose phosphate pathway: 16, 17
- Histidine metabolism: 15, 16
- Terpenoid backbone biosynthesis: 15, 6
- Alanine, aspartate and glutamate metabolism: 14, 14
- Valine, leucine and isoleucine biosynthesis: 14, 12
- Phenylalanine metabolism: 14, 8
- Nicotinate and nicotinamide metabolism: 13, 10
- Tyrosine metabolism: 13, 18
- Fatty Acid Degradation: 13, 48
- Ubiquinone and other terpenoid-quinone biosynthesis: 13, 6
- Lysine biosynthesis: 12, 6
- Amino sugar and nucleotide sugar metabolism: 12, 8
- Vitamin B6 metabolism: 11, 9
- Pantothenate and CoA biosynthesis: 11, 16
- Citrate cycle (TCA cycle): 11, 6
- Tryptophan metabolism: 10, 5
- Biosynthesis of unsaturated fatty acids: 10, 1
- Pyruvate metabolism: 10, 7
- Naphthalene degradation: 9, 10
- Propanoate metabolism: 9, 6
- Primary bile acid biosynthesis: 9, 7
- Riboflavin metabolism: 9, 2
- One carbon pool by folate: 9, 7
- Glutathione metabolism: 8, 16
- Starch and sucrose metabolism: 8, 9
- Nitrogen metabolism: 8, 6
- Methane metabolism: 7, 4
- Folate biosynthesis: 6, 7
- Peptidoglycan biosynthesis: 6, 4
- Steroid hormone biosynthesis: 6, 1
- beta-Alanine metabolism: 6, 32
- Steroid biosynthesis: 6, 6
- Glucosinolate biosynthesis: 6, 1
- Streptomycin biosynthesis: 5, 5
- alpha-Linolenic acid metabolism: 5, 5
- Ascorbate and aldarate metabolism: 5, 6
- Geraniol degradation: 5, 6
- Carbon fixation in photosynthetic organisms: 5, 5
- D-Glutamine and D-glutamate metabolism: 5, 5
- Lysine degradation: 5, 4
- Thiamine metabolism: 5, 2
- Pentose and glucuronate interconversions: 4, 5
- Caprolactam degradation: 4, 4
- Sphingolipid metabolism: 4, 2
- D-Alanine metabolism: 4, 2
- Galactose metabolism: 4, 4
- Ether lipid metabolism: 4, 4
- Chloroalkane and chloroalkene degradation: 4, 10
- Biotin metabolism: 4, 4
- Toluene degradation: 4, 5
- Glycerolipid metabolism: 4, 11
- Aminobenzoate degradation: 4, 4
- Fructose and mannose metabolism: 3, 3
- Taurine and hypotaurine metabolism: 3, 3
- Atrazine degradation: 3, 2
- Flavone and flavonol biosynthesis: 3, 4
- Synthesis and degradation of ketone bodies: 3, 3
- Biosynthesis of 12-, 14- and 16-membered macrolides: 3, 1
- Drug metabolism - cytochrome P450: 3, 7
- Butanoate metabolism: 3, 7
- Inositol phosphate metabolism: 3, 3
- Sulfur metabolism: 3, 1
- Zeatin biosynthesis: 3, 2
- Drug metabolism - other enzymes: 3, 5
- Limonene and pinene degradation: 2, 1
- Lipid A-core biosynthesis (E. coli K-12): 2, 1
- Chlorocyclohexane and chlorobenzene degradation: 2, 2
- Tropane, piperidine and pyridine alkaloid biosynthesis: 2, 1
- pyruvate fermentation to opines: 2, 3
- Isoquinoline alkaloid biosynthesis: 2, 3
- Arachidonic acid metabolism: 2, 2
- D-Arginine and D-ornithine metabolism: 2, 1
- Polycyclic aromatic hydrocarbon degradation: 2, 1
- L-lysine biosynthesis V: 2, 2
- Phosphonate and phosphinate metabolism: 2, 2
- long-chain fatty acid activation: 2, 5
- superpathway of chorismate metabolism: 2, 0
- anaerobic aromatic compound degradation (Thauera aromatica): 2, 0
- superpathway of purines degradation in plants: 1, 1
- homospermidine biosynthesis: 1, 7
- (aminomethyl)phosphonate degradation: 1, 1
- 2-deoxy-D-glucose 6-phosphate degradation: 1, 1
- Carbon fixation pathways in prokaryotes: 1, 1
- L-proline biosynthesis II (from arginine): 1, 1
- Polyketide sugar unit biosynthesis: 1, 1
- Ethylbenzene degradation: 1, 1
- ketogluconate metabolism: 1, 1
- citrate lyase activation: 1, 1
- Butirosin and neomycin biosynthesis: 1, 1
- superpathway of phospholipid biosynthesis I (bacteria): 1, 1
- Clavulanic acid biosynthesis: 1, 1
- acetyl-CoA fermentation to butanoate II: 1, 1
- Indole alkaloid biosynthesis: 1, 1
- Selenocompound metabolism: 1, 3
- TCA cycle VII (acetate-producers): 1, 1
- sophoraflavanone G biosynthesis: 1, 1
- formaldehyde oxidation II (glutathione-dependent): 1, 2
- ATP biosynthesis: 1, 1
- Isoflavonoid biosynthesis: 1, 1
- Penicillin and cephalosporin biosynthesis: 1, 2
- Cyanoamino acid metabolism: 1, 1
- aerobic respiration I (cytochrome c): 1, 1
- Metabolism of xenobiotics by cytochrome P450: 1, 7
- propene degradation: 1, 1
- Retinol metabolism: 1, 7
- Sesquiterpenoid and triterpenoid biosynthesis: 1, 1
- superpathway of histidine, purine, and pyrimidine biosynthesis: 1, 1
- L-cysteine degradation III: 1, 1
- pentose phosphate pathway (oxidative branch) I: 1, 1
- superpathway of pentose and pentitol degradation: 1, 1
- superoxide radicals degradation: 1, 0
- superpathway of (Kdo)2-lipid A biosynthesis: 1, 0
- L-lysine biosynthesis I: 1, 0
- aminopropanol phosphate biosynthesis II: 1, 0
- firefly bioluminescence: 1, 0
- pyruvate fermentation to acetate and lactate I: 1, 0
- superpathway of cytosolic glycolysis (plants), pyruvate dehydrogenase and TCA cycle: 1, 0
- NAD de novo biosynthesis IV (anaerobic): 1, 0
- iron reduction and absorption: 1, 0
- benzoyl-CoA degradation III (anaerobic): 1, 0
- unsaturated, even numbered fatty acid beta-oxidation: 1, 0

Biomass reaction GramNegativeBiomass auto biomass: 0.00309647 Spermidine + 0.0792636 L-Histidine + 0.00309647 Mn2+ + 0.00309647 Tetrahydrofolate + 0.00309647 Zn2+ + 0.0250106 Peptidoglycan polymer (n subunits) + 0.00309647 Siroheme + 0.010648 Dianteisoheptadecanoylphosphatidylglycerol + 0.352233 L-Valine + 0.219088 L-Glutamate + 35.5403 H2O + 0.010648 phosphatidylethanolamine dioctadecanoyl + 0.184355 L-Proline + 0.0112028 dATP + 0.200831 L-Asparagine + 0.135407 GTP + 0.00309647 Putrescine + 0.00309647 NADP + 0.010648 Phosphatidylglycerol dioctadecanoyl + 0.00309647 Sulfate + 0.00309647 5-Methyltetrahydrofolate + 0.00309647 Cu2+ + 0.00309647 ACP + 0.0761465 L-Cysteine + 0.0908319 UTP + 0.00309647 Menaquinone 8 + 0.0841036 CTP + 0.00309647 Pyridoxal phosphate + 0.00309647 Ca2+ + 0.0208336 dGTP + 0.00309647 Heme + 0.179456 L-Serine + 0.427934 L-Alanine + 0.00309647 GSH + 0.00309647 CoA + 0.0208336 dCTP + 0.0250106 core oligosaccharide lipid A + 0.154519 L-Phenylalanine + 0.0250106 Bactoprenyl diphosphate + 0.00309647 TPP + 0.00309647 Mg + 0.211073 L-Threonine + 0.120677 L-Tyrosine + 0.00309647 Cl- + 0.127801 L-Methionine + 0.00309647 Fe2+ + 0.00309647 Co2+ + 0.00309647 2-Demethylmenaquinone 8 + 0.50987 Glycine + 40.1102 ATP + 0.00309647 Riboflavin + 0.010648 Dianteisoheptadecanoylphosphatidylethanolamine + DNA replication + 0.00309647 K+ + 0.0112028 TTP + 0.010648 Diisoheptadecanoylphosphatidylethanolamine + 0.285438 L-Lysine + 0.00309647 Ubiquinone-8 + 0.00309647 fe3 + 0.241799 L-Isoleucine + 0.0472019 L-Tryptophan + 0.219088 L-Glutamine + 0.200831 L-Aspartate + 0.00309647 10-Formyltetrahydrofolate + 0.00309647 FAD + Protein biosynthesis + 0.00309647 Calomide + 0.00309647 S-Adenosyl-L-methionine + 0.010648 Diisoheptadecanoylphosphatidylglycerol + 0.246697 L-Arginine + 0.00309647 NAD + 0.375389 L-Leucine + RNA transcription => 0.00309647 Dimethylbenzimidazole + Biomass + 0.484591 PPi + 40 ADP + 0.00309647 apo-ACP + 0.00309647 Cobinamide + 39.9969 Phosphate + 0.0250106 Peptidoglycan polymer (n-1 subunits) + 40 H+